# Steroid degradation - Francisella philomiragia subsp. philomiragia ATCC 25015 O#319L
KEGG pathway fpt00984
Organism: Francisella philomiragia subsp. philomiragia ATCC 25015 O#319L (Prokaryotes > Bacteria > other Gammaproteobacteria > Francisella)
Projected from a reference pathway through KEGG orthologs, so not all of it need apply to this organism.
Class: Metabolism > Xenobiotics biodegradation and metabolism

[Reactions]
- 3-[(3aS,4S,5R,7aS)-5-Hydroxy-7a-methyl-1-oxooctahydro-1H-inden-4-yl]-3-oxopropanoyl-CoA => Acetyl-CoA + (3aS,4S,5R,7aS)-5-Hydroxy-7a-methyl-1-oxooctahydro-1H-indene-4-carboxyl-CoA. 3-[(3aS,4S,5R,7aS)-5-Hydroxy-7a-methyl-1-oxooctahydro-1H-inden-4-yl]-3-oxopropanoyl-CoA + CoA <=> (3aS,4S,5R,7aS)-5-Hydroxy-7a-methyl-1-oxooctahydro-1H-indene-4-carboxyl-CoA + Acetyl-CoA (R13479, EC 2.3.1.16). Catalysed by acetyl-CoA acyltransferase: BZ13_768.
- 9-Carboxy-6-methyl-3,7-dioxononanoyl-CoA => Acetyl-CoA + 7-Carboxy-4-methyl-5-oxoheptanoyl-CoA. 9-Carboxy-6-methyl-3,7-dioxononanoyl-CoA + CoA <=> 7-Carboxy-4-methyl-5-oxoheptanoyl-CoA + Acetyl-CoA (R13483, EC 2.3.1.16). Catalysed by acetyl-CoA acyltransferase: BZ13_768.
- 3,24-Dioxocholest-4-en-26-oyl-CoA => Propanoyl-CoA + 3-Oxochol-4-en-24-oyl-CoA. 3,24-Dioxocholest-4-en-26-oyl-CoA + CoA <=> 3-Oxochol-4-en-24-oyl-CoA + Propanoyl-CoA (R13467, EC 2.3.1.16). Catalysed by acetyl-CoA acyltransferase: BZ13_768.
- 3,22-Dioxochol-4-en-24-oyl-CoA => Acetyl-CoA + 3-Oxopregnene-20-carboxyl-CoA. 3,22-Dioxochol-4-en-24-oyl-CoA + CoA <=> 3-Oxopregnene-20-carboxyl-CoA + Acetyl-CoA (R13471, EC 2.3.1.16). Catalysed by acetyl-CoA acyltransferase: BZ13_768.
